Exchange and demand reactions in an organism or community that the file does not name
Subsystem of BmicrotiRI (maureencarey/paradigm), a genome-scale metabolic model of an organism or community that the file does not name. It holds 117 reactions.

Boundary reactions, cytosol, both ways: lipid.

Boundary reactions, extracellular space, both ways: L-Arabinose; Cu+; Copper; L-Cysteine; Dodecanoate (n-C12:0); Iron (Fe3+); Fe(III)dicitrate; GDP; Hydrogen peroxide; Myo-Inositol; Potassium; Sodium; Protoheme C34H30FeN4O4; Tetradecanoate (n-C14:0); Urea; Zinc; Acetate; H+; Citrate; Cold adapted KDO(2)-lipid (A); Reduced glutathione; Magnesium; Manganese; Octadecenoate (n-C18:1); Ornithine; Phosphate; KDO(2)-lipid IV(A); 2-Oxoglutarate; H2O; Hexadecanoate (n-C16:0); Hexadecenoate (n-C16:1); Octadecanoate (n-C18:0); Oxaloacetate; L-Glutamate; O2; D-Ribose; D-Fructose; D-Glucose; Iron; D-Xylose; Calcium; Fumarate; D-Galactose; L-Malate; Fe2+; Taurocholic acid; Formate; D-Mannose; GMP; Succinate; Nickel; Phosphatidylethanolamine (18:0/18:2(9Z,12Z)); Phosphatidylethanolamine (18:1(11Z)/18:2(9Z,12Z)); Phosphatidylethanolamine (18:1(11Z)/18:3(5Z,9Z,12Z)); Phosphatidylethanolamine (18:1(9Z)/18:1(9Z)); Phosphatidylethanolamine (18:1(9Z)/18:4(5Z,9Z,12Z,15Z)); Phosphatidylglycerophosphate (1-(11Z)-octadecenoyl,2-hexadecanoyl, 18:1(11Z)/16:0); Cadmium; Decanoate (n-C10:0); Mercury charged 2; Hexanoate (n-C6:0); Core oligosaccharide lipid A; KDO(2)-lipid (A); Octanoate (n-C8:0); 1-Phosphatidyl-D-myo-inositol (1-(9Z)-octadecenoyl,2-hexadecanoyl, 18:1(9Z)/16:0); Phosphatidylethanolamine (18:0/18:1(9Z)); Phosphatidylethanolamine (18:1(9Z)/18:2(9Z,12Z)); Phosphatidylglycerol (1-(11Z)-octadecenoyl,2-hexadecanoyl, 18:1(11Z)/16:0); Phosphatidylglycerol (1-(9Z)-octadecenoyl,2-hexadecanoyl, 18:1(9Z)/16:0); Phosphatidylglycerophosphate (1-(9Z)-octadecenoyl,2-hexadecanoyl, 18:1(9Z)/16:0); Oxidized glutathione; Tetradecenoate (n-C14:1); Co2+; Phosphatidylethanolamine (18:0/18:3(5Z,9Z,12Z)); Phosphatidylethanolamine (18:0/18:4(5Z,9Z,12Z,15Z)); Phosphatidylethanolamine (18:1(11Z)/18:1(9Z)); Phosphatidylethanolamine (18:1(11Z)/18:4(5Z,9Z,12Z,15Z)); Phosphatidylethanolamine (18:2(9Z,12Z)/18:3(5Z,9Z,12Z)); Chitobiose; 1-Phosphatidyl-D-myo-inositol (1-(11Z)-octadecenoyl,2-hexadecanoyl, 18:1(11Z)/16:0); Phosphatidylethanolamine (18:1(9Z)/18:3(5Z,9Z,12Z)); Phosphatidylglycerol (dioctadecanoyl, n-C18:0); Phosphatidylglycerophosphate (ditetradecanoyl, n-C14:0); Heptosyl-glucosyl-heptosyl-heptosyl-kdo2-lipidA; Heptosyl-glucosyl-heptosyl-heptosyl-kdo2-lipidA (glucosediamine); 1,2-ditetradecanoyl-sn-glycerol 3-phosphate; 1,2-dihexadecanoyl-sn-glycerol 3-phosphate; Phosphatidylethanolamine (ditetradecanoyl, n-C14:0); Plastocyanin(Cu2+); Plastocyanin(Cu+); Phosphatidylglycerol (dihexadecanoyl, n-C16:0); Phosphatidylglycerophosphate (didodecanoyl, n-C12:0); Phosphatidylglycerophosphate (ditetradec-7-enoyl, n-C14:1); Ferricytochrome c6; Ferrocytochrome c6; 1,2-ditetradec-7-enoyl-sn-glycerol 3-phosphate; Phosphatidylethanolamine (dihexadecanoyl, n-C16:0); Phosphatidylethanolamine (dihexadec-9enoyl, n-C16:1); Phosphatidylglycerol (didodecanoyl, n-C12:0); Phosphatidylglycerol (ditetradecanoyl, n-C14:0); Phosphatidylglycerol (dioctadec-11-enoyl, n-C18:1); Phosphatidylglycerophosphate (dihexadec-9-enoyl, n-C16:1); Phosphatidylglycerophosphate (dioctadecanoyl, n-C18:0); 1,2-dihexadec-9-enoyl-sn-glycerol 3-phosphate; 1,2-didodecanoyl-sn-glycerol 3-phosphate; 1,2-dioctadecanoyl-sn-glycerol 3-phosphate; 1,2-dioctadec-11-enoyl-sn-glycerol 3-phosphate; Phosphatidylethanolamine (ditetradec-7-enoyl, n-C14:1); Phosphatidylglycerol (dihexadec-9-enoyl, n-C16:1); Phosphatidylglycerophosphate (dihexadecanoyl, n-C16:0); Phosphatidylethanolamine (didodecanoyl, n-C12:0); Phosphatidylethanolamine (dioctadecanoyl, n-C18:0); Phosphatidylglycerophosphate (dioctadec-11-enoyl, n-C18:1); Phosphatidylethanolamine (dioctadec-11-enoyl, n-C18:1); Phosphatidylglycerol (ditetradec-7-enoyl, n-C14:1).

Boundary reactions, extracellular, both ways: protein.